Biosynthesis of secondary metabolites - Hibiscus syriacus (Rose-of-Sharon) (part 3 of 6)
KEGG pathway hsyr01110
Organism: Hibiscus syriacus (Rose-of-Sharon) (Eukaryotes > Plants > Eudicots > Mallow family)
The steps and any description are KEGG's general ones. This genome's genes are matched to them by orthology.

Plastoquinone biosynthesis, homogentisate + solanesyl-PP => plastoquinol (module M00933, complete in this genome):
(2) 2-Methyl-6-solanyl-1,4-benzoquinol <=> Plastoquinol-9. S-Adenosyl-L-methionine + 2-Methyl-6-solanyl-1,4-benzoquinol <=> S-Adenosyl-L-homocysteine + Plastoquinol-9 (R10709, EC 2.1.1.295). Catalysed by MPBQ/MSBQ methyltransferase: 120133133, 120143697, 120189169, 120204827, 120218276.

Siroheme biosynthesis, glutamyl-tRNA => siroheme (module M00846, partly present):
(1) L-Glutamyl-tRNA(Glu) <=> (S)-4-Amino-5-oxopentanoate. Reaction R04109 (120118267, 120139467, 120154295, 120156211, 120175886, 120180179, 120198331), as in step 2 of module M00121.
(2) (S)-4-Amino-5-oxopentanoate <=> 5-Aminolevulinate. Reaction R02272 (120117246, 120125099, 120149326, 120203037), as in step 3 of module M00121.
(3) 5-Aminolevulinate <=> Porphobilinogen. Reaction R00036 (120130039, 120176373, 120216944), as in step 4 of module M00121.
(4) Porphobilinogen <=> Hydroxymethylbilane. Reaction R00084 (120115907, 120171424, 120215008), as in step 5 of module M00121.
(5) Hydroxymethylbilane <=> Uroporphyrinogen III. Reaction R03165 (120168267, 120198883), as in step 6 of module M00121.
(6) Uroporphyrinogen III <=> Precorrin 2. 2 S-Adenosyl-L-methionine + Uroporphyrinogen III <=> 2 S-Adenosyl-L-homocysteine + Precorrin 2 (R03194, EC 2.1.1.107). Catalysed by uroporphyrin-III C-methyltransferase: 120125360, 120154629, 120159615.
(7) Precorrin 2 <=> Sirohydrochlorin. Reaction R03947. No gene is listed for this step.
(8) Sirohydrochlorin <=> Siroheme. Siroheme + 2 H+ <=> Fe2+ + Sirohydrochlorin (R02864, EC 4.99.1.4). Catalysed by sirohydrochlorin ferrochelatase: 120122863, 120210134.

Gibberellin A12 biosynthesis, plants, GAPP => GA12 (module M00927, partly present):
(1) Geranylgeranyl diphosphate <=> ent-Copalyl diphosphate (R02068, EC 5.5.1.13). Catalysed by ent-copalyl diphosphate synthase: 120143650, 120167627.
(2) ent-Copalyl diphosphate <=> ent-Kaurene. Reaction R05092. No gene is listed for this step.
(3) ent-Kaurene <=> Kaur-16-en-18-ol. ent-Kaurene + [Reduced NADPH---hemoprotein reductase] + Oxygen <=> Kaur-16-en-18-ol + [Oxidized NADPH---hemoprotein reductase] + H2O (R06291, EC 1.14.14.86). Catalysed by ent-kaurene oxidase: 120190879.
(4) Kaur-16-en-18-ol <=> Kaur-16-en-18-al. Kaur-16-en-18-ol + [Reduced NADPH---hemoprotein reductase] + Oxygen <=> Kaur-16-en-18-al + [Oxidized NADPH---hemoprotein reductase] + 2 H2O (R06292, EC 1.14.14.86). Catalysed by ent-kaurene oxidase: 120190879.
(5) Kaur-16-en-18-al <=> Kaur-16-en-18-oic acid. Kaur-16-en-18-al + [Reduced NADPH---hemoprotein reductase] + Oxygen <=> Kaur-16-en-18-oic acid + [Oxidized NADPH---hemoprotein reductase] + H2O (R06293, EC 1.14.14.86). Catalysed by ent-kaurene oxidase: 120190879.
(6) Kaur-16-en-18-oic acid <=> ent-7alpha-Hydroxykaur-16-en-19-oic acid. Kaur-16-en-18-oic acid + [Reduced NADPH---hemoprotein reductase] + Oxygen <=> ent-7alpha-Hydroxykaur-16-en-19-oic acid + [Oxidized NADPH---hemoprotein reductase] + H2O (R06294, EC 1.14.14.107). Catalysed by ent-kaurenoic acid monooxygenase: 120115073, 120128206, 120128234, 120128417, 120135153, 120151789, 120154041, 120164160, 120194368, 120199482, 120199484, 120199485, 120199486, 120199487, 120200624, 120204184, 120209995, 120218103.
(7) ent-7alpha-Hydroxykaur-16-en-19-oic acid <=> Gibberellin A12 aldehyde. ent-7alpha-Hydroxykaur-16-en-19-oic acid + [Reduced NADPH---hemoprotein reductase] + Oxygen <=> Gibberellin A12 aldehyde + [Oxidized NADPH---hemoprotein reductase] + 2 H2O (R06295, EC 1.14.14.107). Catalysed by ent-kaurenoic acid monooxygenase: 120115073, 120128206, 120128234, 120128417, 120135153, 120151789, 120154041, 120164160, 120194368, 120199482, 120199484, 120199485, 120199486, 120199487, 120200624, 120204184, 120209995, 120218103.
(8) Gibberellin A12 aldehyde <=> Gibberellin A12. Gibberellin A12 aldehyde + [Reduced NADPH---hemoprotein reductase] + Oxygen <=> Gibberellin A12 + [Oxidized NADPH---hemoprotein reductase] + H2O (R06297, EC 1.14.14.107). Catalysed by ent-kaurenoic acid monooxygenase: 120115073, 120128206, 120128234, 120128417, 120135153, 120151789, 120154041, 120164160, 120194368, 120199482, 120199484, 120199485, 120199486, 120199487, 120200624, 120204184, 120209995, 120218103.

Castasterone biosynthesis, plants, campesterol => castasterone (module M00371, partly present):
(1) Campesterol <=> 22alpha-Hydroxy-campesterol. Campesterol + Oxygen + [Reduced NADPH---hemoprotein reductase] <=> 22alpha-Hydroxy-campesterol + [Oxidized NADPH---hemoprotein reductase] + H2O (R07445, EC 1.14.14.178). Catalysed by steroid 22S-hydroxylase: 120139008, 120139225, 120171780, 120196689; steroid 22S-hydroxylase: 120138551, 120139083, 120207285.
(2) 22alpha-Hydroxy-campesterol <=> (22S)-22-Hydroxycampest-4-en-3-one. 22alpha-Hydroxy-campesterol + [Reduced NADPH---hemoprotein reductase] + Oxygen <=> (22S)-22-Hydroxycampest-4-en-3-one + [Oxidized NADPH---hemoprotein reductase] + 2 H2O (R07446, EC 1.14.19.79). Catalysed by 3beta,22alpha-dihydroxysteroid 3-dehydrogenase: 120115401, 120119816, 120196138, 120206255, 120213509.
(3) (22S)-22-Hydroxycampest-4-en-3-one <=> 22alpha-Hydroxy-5alpha-campestan-3-one. (22S)-22-Hydroxycampest-4-en-3-one + NADPH + H+ <=> 22alpha-Hydroxy-5alpha-campestan-3-one + NADP+ (R07447, EC 1.3.1.22). Catalysed by steroid 5-alpha-reductase: 120123961.
(4) 22alpha-Hydroxy-5alpha-campestan-3-one <=> 3-Dehydro-6-deoxoteasterone. 22alpha-Hydroxy-5alpha-campestan-3-one + [Reduced NADPH---hemoprotein reductase] + Oxygen <=> 3-Dehydro-6-deoxoteasterone + [Oxidized NADPH---hemoprotein reductase] + H2O (R07791, EC 1.14.14.147). Catalysed by 3-epi-6-deoxocathasterone 23-monooxygenase: 120122499, 120195353, 120216360; 3-epi-6-deoxocathasterone 23-monooxygenase: 120131682, 120133286, 120148566, 120190482, 120197921.
(5) 3-Dehydro-6-deoxoteasterone => 6-Deoxotyphasterol. Reaction R07473. No gene is listed for this step.
(6) 6-Deoxotyphasterol <=> 6-Deoxocastasterone. Reaction R07474. No gene is listed for this step.
(7) 6-Deoxocastasterone <=> 6alpha-Hydroxycastasterone. 6-Deoxocastasterone + Oxygen + [Reduced NADPH---hemoprotein reductase] <=> 6alpha-Hydroxycastasterone + H2O + [Oxidized NADPH---hemoprotein reductase] (R07450, EC 1.14.14.179). Catalysed by brassinosteroid 6-oxygenase: 120113986, 120127048, 120130453, 120130527, 120152241, 120153181, 120153818, 120164120, 120170916, 120171060.
(8) 6alpha-Hydroxycastasterone <=> Castasterone. 6alpha-Hydroxycastasterone + Oxygen + [Reduced NADPH---hemoprotein reductase] <=> Castasterone + 2 H2O + [Oxidized NADPH---hemoprotein reductase] (R07451, EC 1.14.14.179). Catalysed by brassinosteroid 6-oxygenase: 120113986, 120127048, 120130453, 120130527, 120152241, 120153181, 120153818, 120164120, 120170916, 120171060.

Ornithine-ammonia cycle (module M00978, partly present):
(1) Ammonia <=> L-Glutamine. ATP + L-Glutamate + Ammonia <=> ADP + Orthophosphate + L-Glutamine (R00253, EC 6.3.1.2). Catalysed by glutamine synthetase: 120115913, 120128178, 120128305, 120129267, 120130495, 120134584, 120135065, 120149671, 120150771, 120153051, 120160416, 120164068, 120188325, 120194462, 120200705, 120204872, 120218232.
(2) L-Glutamine <=> Carbamoyl phosphate. 2 ATP + L-Glutamine + HCO3- + H2O <=> 2 ADP + Orthophosphate + L-Glutamate + Carbamoyl phosphate (R00575, EC 6.3.5.5). Catalysed by carbamoyl-phosphate synthase large subunit: 120160518; carbamoyl-phosphate synthase small subunit: 120136201, 120140676.
(3) Carbamoyl phosphate <=> L-Citrulline. Carbamoyl phosphate + L-Ornithine <=> Orthophosphate + L-Citrulline (R01398, EC 2.1.3.3). Catalysed by ornithine carbamoyltransferase: 120167559.
(4) L-Citrulline <=> N-(L-Arginino)succinate. ATP + L-Citrulline + L-Aspartate <=> AMP + Diphosphate + N-(L-Arginino)succinate (R01954, EC 6.3.4.5). Catalysed by argininosuccinate synthase: 120172209, 120185127, 120203023.
(5) N-(L-Arginino)succinate <=> L-Arginine. N-(L-Arginino)succinate <=> Fumarate + L-Arginine (R01086, EC 4.3.2.1). Catalysed by argininosuccinate lyase: 120156118, 120195243.
(6) L-Arginine <=> CO2 + Ammonia. Reaction R13308. No gene is listed for this step.

Pantothenate biosynthesis, valine/L-aspartate => pantothenate (module M00119, partly present):
(1) L-Valine <=> 3-Methyl-2-oxobutanoic acid. Reaction R01214 (120125614, 120126737, 120130130, 120130578, 120133919, 120138073, 120145488, 120190832, 120194089, 120199889, 120211306, 120212147, 120216589, 120218371), as in step 5 of module M00019.
(2) 3-Methyl-2-oxobutanoic acid <=> 2-Dehydropantoate. 5,10-Methylenetetrahydrofolate + 3-Methyl-2-oxobutanoic acid + H2O <=> Tetrahydrofolate + 2-Dehydropantoate (R01226, EC 2.1.2.11). Catalysed by 3-methyl-2-oxobutanoate hydroxymethyltransferase: 120136728, 120157901.
(3) 2-Dehydropantoate <=> (R)-Pantoate. Reaction R02472. No gene is listed for this step.
(4) New starting compound: L-Aspartate <=> beta-Alanine. L-Aspartate <=> beta-Alanine + CO2 (R00489, EC 4.1.1.15). Catalysed by glutamate decarboxylase: 120114889, 120124721, 120145033, 120156446, 120184287, 120186551, 120187766, 120191906, 120197194, 120204572, 120211313, 120214036, 120216065.
(5) (R)-Pantoate + beta-Alanine <=> Pantothenate. ATP + (R)-Pantoate + beta-Alanine <=> AMP + Diphosphate + Pantothenate (R02473, EC 6.3.2.1). Catalysed by pantoate--beta-alanine ligase: 120190112, 120190787.

Trehalose biosynthesis, D-glucose-1P => trehalose (module M00565, partly present):
(1) D-Glucose 1-phosphate <=> ADP-glucose. ATP + D-Glucose 1-phosphate <=> Diphosphate + ADP-glucose (R00948, EC 2.7.7.27). Catalysed by glucose-1-phosphate adenylyltransferase: 120119973, 120139111, 120151218, 120152245, 120164702, 120167557, 120167751, 120172994, 120175253, 120178188, 120179172, 120183545, 120186281, 120188523, 120190180, 120191732, 120203402, 120219221.
(2) ADP-glucose <=> Amylose. ADP-glucose + Amylose <=> ADP + Amylose (R02421, EC 2.4.1.21, 2.4.1.242). Catalysed by starch synthase: 120119548, 120121667, 120122725, 120137419, 120140280, 120146902, 120147756, 120163180, 120174826, 120190683, 120190793, 120203319, 120208748, 120213699; granule-bound starch synthase: 120117306, 120135229, 120155257, 120199737, 120202632, 120207866, 120213715.
(3) Amylose <=> Starch (R02110, EC 2.4.1.18). Catalysed by 1,4-alpha-glucan branching enzyme: 120120702, 120154972, 120188118, 120191328, 120200323, 120200845, 120205471, 120215504.
(4) Starch <=> Maltodextrin. Starch + n H2O <=> (n+1) Maltodextrin (R11261, EC 3.2.1.68). Catalysed by isoamylase: 120136657, 120158456, 120168101, 120180307, 120192676, 120201758.
(5) Maltodextrin <=> 1-alpha-D-[(1->4)-alpha-D-Glucosyl](n-1)-alpha-D-glucopyranoside. Reaction R01824. No gene is listed for this step.
(6) 1-alpha-D-[(1->4)-alpha-D-Glucosyl](n-1)-alpha-D-glucopyranoside <=> alpha,alpha-Trehalose. Reaction R11256. No gene is listed for this step.

Mugineic acid biosynthesis, methionine => 3-epihydroxymugineic acid (module M00953, partly present):
(1) L-Methionine <=> S-Adenosyl-L-methionine. Reaction R00177 (120123832, 120129547, 120136432, 120136699, 120155851, 120161261, 120181005, 120183136, 120186266, 120188810, 120193057, 120199625, 120205561, 120214227, 120218491), as in step 1 of module M00368.
(2) S-Adenosyl-L-methionine <=> Nicotianamine. 3 S-Adenosyl-L-methionine <=> 3 5'-Methylthioadenosine + Nicotianamine (R00075, EC 2.5.1.43). Catalysed by nicotianamine synthase: 120117544, 120124664, 120157069, 120189659.
(3) Nicotianamine <=> 3''-Deamino-3''-oxonicotianamine. Reaction R07277. No gene is listed for this step.
(4) 3''-Deamino-3''-oxonicotianamine <=> 2'-Deoxymugineic acid. 2'-Deoxymugineic acid + NAD+ <=> 3''-Deamino-3''-oxonicotianamine + NADH + H+ (R07141, EC 1.1.1.285). Catalysed by 3''-deamino-3''-oxonicotianamine reductase: 120171531, 120171540, 120197225, 120206506, 120215249. Alternatively: 2'-Deoxymugineic acid + NADP+ <=> 3''-Deamino-3''-oxonicotianamine + NADPH + H+ (R07142, EC 1.1.1.285). Catalysed by 3''-deamino-3''-oxonicotianamine reductase: 120171531, 120171540, 120197225, 120206506, 120215249.
(5) 2'-Deoxymugineic acid <=> Mugineic acid. Reaction R07185. No gene is listed for this step.
(6) Mugineic acid <=> 3-Epihydroxymugineic acid. Reaction R07186. No gene is listed for this step.
(7) From the product of step 4: 2'-Deoxymugineic acid <=> 3-Epihydroxy-2'-deoxymugineic acid. Reaction R07187. No gene is listed for this step.
(8) 3-Epihydroxy-2'-deoxymugineic acid <=> 3-Epihydroxymugineic acid. Reaction R12826. No gene is listed for this step.

Phenylalanine biosynthesis, chorismate => phenylpyruvate => phenylalanine (module M00024, partly present):
(1) Chorismate <=> Prephenate. Reaction R01715 (120118610, 120122999, 120132836, 120132939, 120135906, 120140618, 120181738, 120192187, 120201268, 120208472), as in step 1 of module M00040.
(2) Prephenate <=> Phenylpyruvate. Prephenate <=> Phenylpyruvate + H2O + CO2 (R01373, EC 4.2.1.51, 4.2.1.91). Catalysed by arogenate/prephenate dehydratase: 120119551, 120124493, 120124509, 120142230, 120146956, 120165769, 120167891, 120170447, 120189532, 120217354.
(3) Phenylpyruvate <=> L-Phenylalanine. L-Phenylalanine + 2-Oxoglutarate <=> Phenylpyruvate + L-Glutamate (R00694, EC 2.6.1.1, 2.6.1.5, 2.6.1.9). Catalysed by aspartate aminotransferase, chloroplastic: 120149662, 120184949, 120194074; tyrosine aminotransferase: 120121410, 120122656, 120144747, 120149632, 120159342, 120163769, 120164566, 120175650; histidinol-phosphate aminotransferase: 120120340, 120141553, 120161436; aspartate aminotransferase, cytoplasmic: 120149937, 120149938, 120192373, 120197705; aspartate aminotransferase, mitochondrial: 120139571, 120139584, 120169240; bifunctional aspartate aminotransferase and glutamate/aspartate-prephenate aminotransferase: 120123584, 120169913, 120196201.

Flavanone biosynthesis, p-coumaroyl-CoA => liquiritigenin (module M00940, partly present):
(1) p-Coumaroyl-CoA <=> Isoliquiritigenin. p-Coumaroyl-CoA + 3 Malonyl-CoA + NADPH + H+ <=> Isoliquiritigenin + 4 CoA + 3 CO2 + NADP+ + H2O (R06568, EC 2.3.1.170). Catalysed by chalcone synthase: 120130398, 120137471, 120164116, 120216231, 120218221.
(2) Isoliquiritigenin <=> Liquiritigenin (R06556, EC 5.5.1.6). Catalysed by chalcone isomerase: 120128925, 120141668, 120141669, 120153738, 120161809, 120175756, 120193176, 120198095, 120198097, 120204689, 120207623, 120207624, 120217963.

Further reactions:
* trans,trans-Farnesyl diphosphate <=> Presqualene diphosphate. 2 trans,trans-Farnesyl diphosphate <=> Diphosphate + Presqualene diphosphate (R00702, EC 2.5.1.21). Catalysed by farnesyl-diphosphate farnesyltransferase: 120138816, 120171505, 120172864, 120204054, 120214804.
* Presqualene diphosphate <=> Squalene. Presqualene diphosphate + NADPH + H+ <=> Diphosphate + Squalene + NADP+ (R02872, EC 2.5.1.21). Catalysed by farnesyl-diphosphate farnesyltransferase: 120138816, 120171505, 120172864, 120204054, 120214804.
* Squalene <=> (S)-2,3-Epoxysqualene. Squalene + Oxygen + [Reduced NADPH---hemoprotein reductase] <=> (S)-2,3-Epoxysqualene + [Oxidized NADPH---hemoprotein reductase] + H2O (R02874, EC 1.14.14.17). Catalysed by squalene monooxygenase: 120121530, 120123211, 120130132, 120145844, 120160868, 120183196, 120183198, 120197691, 120197693, 120198000, 120199834, 120200008, 120200015, 120207608, 120212152.
* Lanosterol <=> 4,4-Dimethyl-5alpha-cholesta-8,14,24-trien-3beta-ol. Lanosterol + 3 [Reduced NADPH---hemoprotein reductase] + 3 Oxygen <=> 4,4-Dimethyl-5alpha-cholesta-8,14,24-trien-3beta-ol + Formate + 3 [Oxidized NADPH---hemoprotein reductase] + 4 H2O (R05640, EC 1.14.14.154). Catalysed by sterol 14alpha-demethylase: 120178097, 120204605, 120216110.
* 4,4-Dimethyl-5alpha-cholesta-8,14,24-trien-3beta-ol <=> 14-Demethyllanosterol. 14-Demethyllanosterol + NADP+ <=> 4,4-Dimethyl-5alpha-cholesta-8,14,24-trien-3beta-ol + NADPH + H+ (R05639, EC 1.3.1.70). Catalysed by Delta14-sterol reductase: 120145829, 120154919, 120192840.
* Zymosterol <=> Fecosterol. S-Adenosyl-L-methionine + Zymosterol <=> S-Adenosyl-L-homocysteine + Fecosterol (R04427, EC 2.1.1.41). Catalysed by sterol 24-C-methyltransferase: 120129642, 120136785, 120165276, 120188812.
* Vindoline + Catharanthine <=> 3',4'-Anhydrovinblastine (R05858). Catalysed by peroxidase PRX1: 120152652, 120155807, 120178328, 120212732, 120218521.
* Isopentenyl phosphate <=> Isopentenyl diphosphate. ATP + Isopentenyl phosphate <=> ADP + Isopentenyl diphosphate (R10093, EC 2.7.4.26). Catalysed by isopentenyl phosphate kinase: 120118198, 120170909.
* (S)-2,3-Epoxysqualene <=> beta-Amyrin (R06469, EC 5.4.99.39). Catalysed by beta-amyrin synthase: 120131368, 120133460, 120210355, 120210659.
* beta-Amyrin <=> Oleanolic acid. beta-Amyrin + 3 Oxygen + 3 [Reduced NADPH---hemoprotein reductase] <=> Oleanolic acid + 3 [Oxidized NADPH---hemoprotein reductase] + 4 H2O (R10924, EC 1.14.14.126). Catalysed by beta-amyrin 28-monooxygenase: 120124470, 120128851, 120131435, 120133421, 120142418, 120182578, 120183353, 120202788.
* Quillaic acid 3-O-beta-D-xylosyl-1,3-(beta-D-galactosyl-1,2)-beta-D-glucuronide <=> Quillaic acid 3-O-beta-D-xylosyl-1,3-(beta-D-galactosyl-1,2)-beta-D-glucuronide-28-O-beta-D-fucoside (R13155). Catalysed by 4-keto-6-deoxyglucose 4-dehydrogenase: 120189113.
* (+)-Pinoresinol <=> Lariciresinol. Lariciresinol + NADP+ <=> (+)-Pinoresinol + NADPH + H+ (R10225, EC 1.23.1.1). Catalysed by pinoresinol/lariciresinol reductase: 120162653, 120164192, 120164207, 120172355.
* Lariciresinol <=> Secoisolariciresinol. Secoisolariciresinol + NADP+ <=> Lariciresinol + NADPH + H+ (R10226, EC 1.23.1.2). Catalysed by pinoresinol/lariciresinol reductase: 120162653, 120164192, 120164207, 120172355.
* 4-Hydroxybenzoate + all-trans-Polyprenyl diphosphate <=> 4-Hydroxy-3-polyprenylbenzoate. all-trans-Polyprenyl diphosphate + 4-Hydroxybenzoate <=> 4-Hydroxy-3-polyprenylbenzoate + Diphosphate (R05000, EC 2.5.1.39). Catalysed by 4-hydroxybenzoate polyprenyltransferase: 120114436, 120117366, 120119738, 120120286, 120186656, 120199784.
* 2-Methoxy-6-all-trans-polyprenyl-1,4-benzoquinol <=> 5-Methoxy-2-methyl-3-(all-trans-polyprenyl)benzene-1,4-diol. S-Adenosyl-L-methionine + 2-Methoxy-6-all-trans-polyprenyl-1,4-benzoquinol <=> S-Adenosyl-L-homocysteine + 5-Methoxy-2-methyl-3-(all-trans-polyprenyl)benzene-1,4-diol (R09737, EC 2.1.1.201). Catalysed by 2-methoxy-6-polyprenyl-1,4-benzoquinol methylase: 120129732, 120170267, 120189259.
* 3,4-Dihydroxy-L-phenylalanine <=> 4,5-seco-Dopa. 3,4-Dihydroxy-L-phenylalanine + Oxygen <=> 4,5-seco-Dopa (R08836, EC 1.13.11.-). Catalysed by 4,5-DOPA dioxygenase extradiol: 120202506.
* Indoleglycerol phosphate <=> Indole. Indoleglycerol phosphate <=> Indole + D-Glyceraldehyde 3-phosphate (R02340, EC 4.2.1.20). Catalysed by tryptophan synthase alpha chain: 120121010, 120153627; tryptophan synthase beta chain: 120122093, 120162089, 120189468, 120200577; tryptophan synthase beta chain: 120140391.
* Formononetin <=> 2'-Hydroxyformononetin. Formononetin + [Reduced NADPH---hemoprotein reductase] + Oxygen <=> 2'-Hydroxyformononetin + [Oxidized NADPH---hemoprotein reductase] + H2O (R06560, EC 1.14.14.89, 1.14.14.90). Catalysed by isoflavone/4'-methoxyisoflavone 2'-hydroxylase: 120119725, 120171065, 120213447.
* Canthaxanthin <=> Phoenicoxanthin. Canthaxanthin + 2 Reduced ferredoxin + H+ + Oxygen <=> Phoenicoxanthin + 2 Oxidized ferredoxin + H2O (R07568, EC 1.14.15.24). Catalysed by beta-carotene 3-hydroxylase: 120135207, 120184201, 120186712, 120193660, 120204632, 120206442.
* Phoenicoxanthin <=> Astaxanthin. Phoenicoxanthin + 2 Reduced ferredoxin + H+ + Oxygen <=> Astaxanthin + 2 Oxidized ferredoxin + H2O (R07572, EC 1.14.15.24). Catalysed by beta-carotene 3-hydroxylase: 120135207, 120184201, 120186712, 120193660, 120204632, 120206442.
* L-Arogenate <=> L-Phenylalanine. L-Arogenate <=> L-Phenylalanine + H2O + CO2 (R00691, EC 4.2.1.51, 4.2.1.91). Catalysed by arogenate/prephenate dehydratase: 120119551, 120124493, 120124509, 120142230, 120146956, 120165769, 120167891, 120170447, 120189532, 120217354.
* L-Glutamate + L-Cysteine => gamma-L-Glutamyl-L-cysteine. ATP + L-Glutamate + L-Cysteine <=> ADP + Orthophosphate + gamma-L-Glutamyl-L-cysteine (R00894, EC 6.3.2.2). Catalysed by glutamate---cysteine ligase: 120191748, 120202610, 120206702, 120213730.
* (S)-2,3-Epoxysqualene <=> Lupeol (R06466, EC 5.4.99.41). Catalysed by lupeol synthase: 120130362, 120182577, 120202777.
* beta-Sitosterol <=> Stigmasterol. beta-Sitosterol + NADPH + H+ + Oxygen <=> Stigmasterol + NADP+ + 2 H2O (R07489, EC 1.14.19.41). Catalysed by sterol 22-desaturase: 120131393, 120190641, 120194923.
* 24-Methylenecholesterol <=> 24-epi-Campesterol. 24-Methylenecholesterol + NADPH + H+ <=> 24-epi-Campesterol + NADP+ (R11096, EC 1.3.1.-). Catalysed by Delta24-sterol reductase: 120118124, 120133839, 120197149, 120211475.
* 24-epi-Campesterol <=> Brassicasterol. 24-epi-Campesterol + NADPH + H+ + Oxygen <=> Brassicasterol + NADP+ + 2 H2O (R11097, EC 1.14.19.41). Catalysed by sterol 22-desaturase: 120131393, 120190641, 120194923.
* Campest-4-en-3-one <=> 5alpha-Campestan-3-one. Campest-4-en-3-one + NADPH + H+ <=> 5alpha-Campestan-3-one + NADP+ (R07429, EC 1.3.1.22). Catalysed by steroid 5-alpha-reductase: 120123961.
* Campestanol <=> 6-Deoxocathasterone. Campestanol + Oxygen + [Reduced NADPH---hemoprotein reductase] <=> 6-Deoxocathasterone + [Oxidized NADPH---hemoprotein reductase] + H2O (R07454, EC 1.14.14.178). Catalysed by steroid 22S-hydroxylase: 120139008, 120139225, 120171780, 120196689; steroid 22S-hydroxylase: 120138551, 120139083, 120207285.
* 6-Deoxocathasterone <=> 6-Deoxoteasterone. 6-Deoxocathasterone + Oxygen <=> 6-Deoxoteasterone + H2O (R07448, EC 1.14.-.-). Catalysed by 3-epi-6-deoxocathasterone 23-monooxygenase: 120122499, 120195353, 120216360; 3-epi-6-deoxocathasterone 23-monooxygenase: 120131682, 120133286, 120148566, 120190482, 120197921.
* 6-Deoxoteasterone <=> 3-Dehydro-6-deoxoteasterone. 6-Deoxoteasterone + [Reduced NADPH---hemoprotein reductase] + Oxygen <=> 3-Dehydro-6-deoxoteasterone + [Oxidized NADPH---hemoprotein reductase] + 2 H2O (R12965, EC 1.14.19.79). Catalysed by 3beta,22alpha-dihydroxysteroid 3-dehydrogenase: 120115401, 120119816, 120196138, 120206255, 120213509.
* 6-Oxocampestanol <=> Cathasterone. 6-Oxocampestanol + Oxygen + NADPH <=> Cathasterone + NADP+ + H2O (R07430, EC 1.14.13.-). Catalysed by steroid 22S-hydroxylase: 120139008, 120139225, 120171780, 120196689.
* Cathasterone <=> Teasterone. Cathasterone + Oxygen + Reduced acceptor <=> Teasterone + H2O + Acceptor (R07431, EC 1.14.-.-). Catalysed by 3-epi-6-deoxocathasterone 23-monooxygenase: 120122499, 120195353, 120216360; 3-epi-6-deoxocathasterone 23-monooxygenase: 120131682, 120133286, 120148566, 120190482, 120197921.
* trans,trans-Farnesyl diphosphate <=> delta-Cadinene. trans,trans-Farnesyl diphosphate <=> delta-Cadinene + Diphosphate (R02311, EC 4.2.3.13). Catalysed by (+)-delta-cadinene synthase: 120122391, 120123318, 120141538, 120141647, 120143993, 120161630, 120161663, 120164483, 120164620, 120167217, 120169135, 120169191, 120169195, 120169203, 120169204, 120178735, 120179447, 120219488; alpha-copaene/(+)-delta-cadinene synthase: 120164486.
* trans,trans-Farnesyl diphosphate <=> ditrans,polycis-Polyprenyl diphosphate. trans,trans-Farnesyl diphosphate + n Isopentenyl diphosphate <=> ditrans,polycis-Polyprenyl diphosphate + n Diphosphate (R05556, EC 2.5.1.87). Catalysed by ditrans,polycis-polyprenyl diphosphate synthase: 120120577, 120129302, 120131052, 120134451, 120135596, 120142043, 120142858, 120144052, 120144493, 120149655, 120167969, 120200226, 120208816, 120209672.
* trans,trans-Farnesyl diphosphate <=> alpha-Farnesene. trans,trans-Farnesyl diphosphate <=> alpha-Farnesene + Diphosphate (R08696, EC 4.2.3.46). Catalysed by alpha-farnesene synthase: 120174784, 120191020.
* trans,trans-Farnesyl diphosphate <=> S-Farnesyl protein. trans,trans-Farnesyl diphosphate + Protein-cysteine <=> S-Farnesyl protein + Diphosphate (R09844, EC 2.5.1.58). Catalysed by protein farnesyltransferase subunit beta: 120123643, 120212900; protein farnesyltransferase/geranylgeranyltransferase type-1 subunit alpha: 120157720, 120157728, 120180767, 120207977, 120219104.
* S-Farnesyl protein <=> Protein C-terminal S-farnesyl-L-cysteine. S-Farnesyl protein + H2O <=> Protein C-terminal S-farnesyl-L-cysteine + Peptide (R09845, EC 3.4.24.84). Catalysed by STE24 endopeptidase: 120132907, 120136329, 120141084, 120208085; intramembrane prenyl-peptidase: 120142986, 120180864, 120181051, 120188080.
* Protein C-terminal S-farnesyl-L-cysteine <=> Protein C-terminal S-farnesyl-L-cysteine methyl ester. S-Adenosyl-L-methionine + Protein C-terminal S-farnesyl-L-cysteine <=> S-Adenosyl-L-homocysteine + Protein C-terminal S-farnesyl-L-cysteine methyl ester (R04496, EC 2.1.1.100). Catalysed by protein-S-isoprenylcysteine O-methyltransferase: 120143878, 120186796, 120199694, 120212430.
* Farnesylcysteine <=> 2-trans,6-trans-Farnesal. Farnesylcysteine + Oxygen + H2O <=> 2-trans,6-trans-Farnesal + L-Cysteine + Hydrogen peroxide (R09562, EC 1.8.3.5, 1.8.3.6). Catalysed by prenylcysteine oxidase / farnesylcysteine lyase: 120144865, 120147469.
* Protein C-terminal S-farnesyl-L-cysteine <=> Protein C-terminal S-farnesyl-L-cysteine methyl ester. Protein C-terminal S-farnesyl-L-cysteine + Methanol <=> Protein C-terminal S-farnesyl-L-cysteine methyl ester + H2O (R09846, EC 3.1.1.-). Catalysed by prenylcysteine alpha-carboxyl methylesterase: 120120953, 120161315, 120171079, 120203360.
* Lanosterol <=> 4,4-Dimethyl-5alpha-cholesta-8,14,24-trien-3beta-ol. Lanosterol + 6 Reduced ferredoxin + 6 H+ + 3 Oxygen <=> 4,4-Dimethyl-5alpha-cholesta-8,14,24-trien-3beta-ol + Formate + 6 Oxidized ferredoxin + 4 H2O (R12323, EC 1.14.15.36). Catalysed by sterol 14alpha-demethylase: 120178097, 120204605, 120216110.
* Zymosterol <=> 5alpha-Cholest-8-en-3beta-ol. Zymosterol + NADPH + H+ <=> 5alpha-Cholest-8-en-3beta-ol + NADP+ (R07498, EC 1.3.1.72). Catalysed by Delta24-sterol reductase: 120118124, 120133839, 120197149, 120211475.
* Acyl-carrier protein + Malonyl-CoA <=> Malonyl-[acyl-carrier protein]. Malonyl-CoA + Acyl-carrier protein <=> CoA + Malonyl-[acyl-carrier protein] (R01626, EC 2.3.1.39). Catalysed by [acyl-carrier-protein] S-malonyltransferase: 120179177, 120206312.
* Acetyl-CoA + Oxaloacetate <=> Citrate. ATP + Citrate + CoA <=> ADP + Orthophosphate + Acetyl-CoA + Oxaloacetate (R00352, EC 2.3.3.8). Catalysed by ATP citrate (pro-S)-lyase: 120115697, 120127926, 120142630, 120150644, 120163474, 120183231, 120184294, 120204427, 120213087, 120216091.
* Acetyl-CoA <=> Malonyl-CoA. ATP + Acetyl-CoA + HCO3- <=> ADP + Orthophosphate + Malonyl-CoA (R00742, EC 6.4.1.2). Catalysed by acetyl-CoA carboxylase, biotin carboxylase subunit: 120161986, 120192718; acetyl-CoA carboxylase carboxyl transferase subunit alpha: 120116732, 120142387, 120151015, 120162678; acetyl-CoA carboxylase carboxyl transferase subunit beta: accD (24143715); acetyl-CoA carboxylase biotin carboxyl carrier protein: 120119812, 120138417, 120140189, 120162868, 120195887, 120199947, 120203790, 120217873; acetyl-CoA carboxylase / biotin carboxylase 1: 120146115, 120160941.
* Acetaldehyde <=> Acetate. Acetaldehyde + NAD+ + H2O <=> Acetate + NADH + H+ (R00710, EC 1.2.1.3). Catalysed by aldehyde dehydrogenase (NAD+): 120118950, 120141783, 120147759, 120154301, 120155773, 120167162, 120176196, 120180352, 120184084, 120184297, 120184635, 120186543, 120192772, 120193972, 120195352, 120200894, 120201450, 120216100, 120218579; aldehyde dehydrogenase family 7 member A1: 120217774.
* Acetate <=> Acetyl-CoA. ATP + Acetate + CoA <=> AMP + Diphosphate + Acetyl-CoA (R00235, EC 6.2.1.1). Catalysed by acetyl-CoA synthetase: 120195782, 120196116, 120204807; acetate/butyrate---CoA ligase: 120115205, 120213080, 120218463.
* Propanoyl-CoA + Acetyl-CoA <=> 2-Methylacetoacetyl-CoA. Propanoyl-CoA + Acetyl-CoA <=> CoA + 2-Methylacetoacetyl-CoA (R00927, EC 2.3.1.16). Catalysed by acetyl-CoA acyltransferase 1: 120119746, 120130435, 120133145, 120133204, 120143565, 120143566, 120165881, 120165882, 120167705, 120167706, 120168048, 120172295, 120189941, 120219382.
* cis-beta-D-Glucosyl-2-hydroxycinnamate <=> cis-2-Hydroxycinnamate. cis-beta-D-Glucosyl-2-hydroxycinnamate + H2O <=> cis-2-Hydroxycinnamate + D-Glucose (R04998, EC 3.2.1.21). Catalysed by beta-glucosidase: 120116807, 120130864, 120151959, 120156436, 120162298, 120168113, 120183991, 120202928, 120207906, 120207909, 120211143; beta-glucosidase: 120116363, 120118464, 120124494, 120144184, 120155525, 120155884, 120157021, 120157022, 120180762, 120183020, 120183306, 120185342, 120198178, 120199990, 120207975; beta-glucosidase: 120147034, 120147145, 120161322, 120166110, 120171076, 120183167, 120183408, 120188773.
* trans-Cinnamate <=> Cinnamoyl-CoA. ATP + trans-Cinnamate + CoA <=> AMP + Diphosphate + Cinnamoyl-CoA (R02255, EC 6.2.1.12). Catalysed by 4-coumarate--CoA ligase: 120113473, 120114833, 120117426, 120132287, 120133523, 120142305, 120148518, 120149158, 120151956, 120157125, 120162635, 120164194, 120172260, 120175142, 120195137, 120196330, 120200224, 120205934, 120213531, 120215388, 120219580.
* Cinnamoyl-CoA <=> p-Coumaroyl-CoA. Cinnamoyl-CoA + [Reduced NADPH---hemoprotein reductase] + Oxygen <=> p-Coumaroyl-CoA + [Oxidized NADPH---hemoprotein reductase] + H2O (R08815, EC 1.14.14.91). Catalysed by trans-cinnamate 4-monooxygenase: 120125666, 120127373, 120186174, 120213114.
* p-Coumaroyl-CoA <=> p-Coumaroyl quinic acid. p-Coumaroyl-CoA + Quinate <=> CoA + p-Coumaroyl quinic acid (R07432, EC 2.3.1.133). Catalysed by shikimate O-hydroxycinnamoyltransferase: 120117059, 120124893, 120131890, 120133498, 120133811, 120135854, 120142379, 120142743, 120143036, 120149089, 120174121, 120174542, 120176473, 120176491, 120183728, 120184266, 120184296, 120191637, 120192432, 120194436, 120200122, 120200569, 120213029, 120213290, 120214508, 120215816, 120215818, 120215871.
* p-Coumaroyl quinic acid <=> Chlorogenate. p-Coumaroyl quinic acid + [Reduced NADPH---hemoprotein reductase] + Oxygen <=> Chlorogenate + [Oxidized NADPH---hemoprotein reductase] + H2O (R04342, EC 1.14.14.96). Catalysed by 5-O-(4-coumaroyl)-D-quinate 3'-monooxygenase: 120139846, 120154034.
* Caffeoyl-CoA <=> Chlorogenate. Caffeoyl-CoA + Quinate <=> CoA + Chlorogenate (R01945, EC 2.3.1.133). Catalysed by shikimate O-hydroxycinnamoyltransferase: 120117059, 120124893, 120131890, 120133498, 120133811, 120135854, 120142379, 120142743, 120143036, 120149089, 120174121, 120174542, 120176473, 120176491, 120183728, 120184266, 120184296, 120191637, 120192432, 120194436, 120200122, 120200569, 120213029, 120213290, 120214508, 120215816, 120215818, 120215871.
* Caffeoyl-CoA <=> Eriodictyol chalcone. Caffeoyl-CoA + 3 Malonyl-CoA <=> Eriodictyol chalcone + 4 CoA + 3 CO2 (R07988, EC 2.3.1.74). Catalysed by chalcone synthase: 120130398, 120137471, 120164116, 120216231, 120218221.
* Very-long-chain acyl-CoA + Malonyl-CoA <=> Very-long-chain 3-oxoacyl-CoA. Very-long-chain acyl-CoA + Malonyl-CoA <=> Very-long-chain 3-oxoacyl-CoA + CO2 + CoA (R10825, EC 2.3.1.199). Catalysed by 3-ketoacyl-CoA synthase: 120116676, 120117660, 120134618, 120134923, 120135349, 120139424, 120145582, 120147061, 120150636, 120151560, 120156161, 120158464, 120160454, 120162160, 120167534, 120171435, 120171767, 120174998, 120178608, 120180034, 120182952, 120186257, 120188909, 120191270, 120191525, 120192247, 120194095, 120198736, 120201530, 120201544, 120201722, 120205579, 120207176, 120209231, 120213851, 120214838, 120216630, 120218629, 120218866.
* Malonyl-CoA <=> Dodecanoyl-[acyl-carrier protein]. Malonyl-CoA + Acetyl-CoA <=> Dodecanoyl-[acyl-carrier protein] (R11671). Catalysed by 3-oxoacyl-[acyl-carrier protein] reductase: 120138863, 120157853, 120170603, 120184898, 120184909, 120197892; enoyl-[acyl-carrier protein] reductase I: 120136656, 120142438, 120169579, 120170322, 120177774; [acyl-carrier-protein] S-malonyltransferase: 120179177, 120206312.
* 4-Hydroxybenzoate + all-trans-Nonaprenyl diphosphate <=> 3-Nonaprenyl-4-hydroxybenzoate. all-trans-Nonaprenyl diphosphate + 4-Hydroxybenzoate <=> Diphosphate + 3-Nonaprenyl-4-hydroxybenzoate (R07273, EC 2.5.1.39). Catalysed by 4-hydroxybenzoate polyprenyltransferase: 120114436, 120117366, 120119738, 120120286, 120186656, 120199784.
* (9Z,12Z,15Z)-Octadecatrienoic acid <=> 9(S)-HPOT. (9Z,12Z,15Z)-Octadecatrienoic acid + Oxygen <=> 9(S)-HPOT (R07864, EC 1.13.11.12). Catalysed by lipoxygenase: 120117513, 120117514, 120119334, 120151271, 120153194, 120157188, 120175952, 120179709, 120192787, 120201595, 120204075, 120204081, 120211090, 120215324.
* 9(S)-HPOT <=> 9,10-EOT. 9(S)-HPOT <=> 9,10-EOT + H2O (R07865, EC 4.2.1.92). Catalysed by hydroperoxide dehydratase: 120118647, 120156943, 120157697, 120180700, 120183313, 120191221, 120198959, 120218622.
* (9Z,12Z,15Z)-Octadecatrienoic acid <=> 2(R)-HPOT. (9Z,12Z,15Z)-Octadecatrienoic acid + Oxygen <=> 2(R)-HPOT (R12775, EC 1.13.11.92). Catalysed by fatty acid alpha-dioxygenase: 120138537, 120138538, 120176149, 120187913.
* 3-Hexenal <=> 3-Hexenol. 3-Hexenal + NADH + H+ <=> 3-Hexenol + NAD+ (R10783, EC 1.1.1.1). Catalysed by alcohol dehydrogenase class-P: 120155677, 120155867, 120155933, 120155934, 120210985, 120218544.
* L-Phenylalanine <=> (E)-Phenylacetaldoxime. L-Phenylalanine + 2 Oxygen + 2 [Reduced NADPH---hemoprotein reductase] <=> (E)-Phenylacetaldoxime + 2 [Oxidized NADPH---hemoprotein reductase] + CO2 + 3 H2O (R09578, EC 1.14.14.40). Catalysed by phenylalanine N-monooxygenase: 120207939.
* Mandelonitrile <=> Hydrogen cyanide. Mandelonitrile <=> Hydrogen cyanide + Benzaldehyde (R01767, EC 4.1.2.10). Catalysed by (R)-mandelonitrile lyase: 120133426, 120148998, 120191477.
* L-Cysteine + Hydrogen cyanide <=> 3-Cyano-L-alanine. L-Cysteine + Hydrogen cyanide <=> Hydrogen sulfide + 3-Cyano-L-alanine (R03524, EC 4.4.1.9). Catalysed by L-3-cyanoalanine synthase/ cysteine synthase: 120181544.
* 3-Cyano-L-alanine <=> L-Aspartate. 3-Cyano-L-alanine + 2 H2O <=> L-Aspartate + Ammonia (R00486, EC 3.5.5.4). Catalysed by beta-cyano-L-alanine hydratase/nitrilase: 120134849, 120150234, 120165813.
* L-Aspartate <=> Oxaloacetate. L-Aspartate + 2-Oxoglutarate <=> Oxaloacetate + L-Glutamate (R00355, EC 2.6.1.1). Catalysed by aspartate aminotransferase, chloroplastic: 120149662, 120184949, 120194074; aspartate aminotransferase, cytoplasmic: 120149937, 120149938, 120192373, 120197705; aspartate aminotransferase, mitochondrial: 120139571, 120139584, 120169240.
* Oxaloacetate <=> Phosphoenolpyruvate. ATP + Oxaloacetate <=> ADP + Phosphoenolpyruvate + CO2 (R00341, EC 4.1.1.49). Catalysed by phosphoenolpyruvate carboxykinase (ATP): 120126713, 120138129, 120141834, 120166906, 120195597.
* Pyruvate <=> Phosphoenolpyruvate. ATP + Pyruvate <=> ADP + Phosphoenolpyruvate (R00200, EC 2.7.1.40). Catalysed by pyruvate kinase: 120117697, 120121872, 120124461, 120126054, 120134656, 120139955, 120140050, 120144862, 120145802, 120146515, 120151530, 120161608, 120162028, 120165852, 120166988, 120172174, 120174558, 120175159, 120181082, 120181869, 120182026, 120185017, 120185989, 120192640, 120198735, 120207065, 120207540, 120213213, 120214983, 120216134.
